reductive TCA cycle II in Ectocarpus
Subsystem of 16bestgem Ectocarpus sp7, a genome-scale metabolic model of Ectocarpus. It holds 4 reactions and 20 genes.

- (S)-malate <-> fumarate + H2O in the cytosol. (S)-Malate hydro-lyase, encoded by (Ec_00_011370_1 and Ec_06_001140_2 and Ec_06_001140_1) or (Ec_05_006860_1) or (Ec_23_003460_1) or (Ec_25_001360_1) or (Ec_06_001140_2 and Ec_06_001140_1).
- a menaquinol + fumarate <-> a menaquinone + succinate in the cytosol. FRD, encoded by (Ec_05_003640_1) or (Ec_11_000360_1) or (Ec_07_007310_1) or (Ec_21_003470_1 and Ec_21_003470_2) or (Ec_27_006560_1).
- succinate + CoA + ATP <-> succinyl-CoA + ADP + phosphate in the cytosol. Succinate:CoA ligase (ADP-forming), encoded by (Ec_10_000030_1) or (Ec_02_001020_1).
- (S)-malate + NAD+ <-> oxaloacetate + NADH + H+ in the cytosol. (S)-malate:NAD+ oxidoreductase, encoded by (Ec_10_006200_1) or (Ec_19_003250_1) or (Ec_00_004290_1) or (Ec_04_006480_1) or (Ec_02_003100_1) or (Ec_10_001940_1) or (Ec_00_004290_1 and Ec_02_003100_1).